AGORA2 Bacteroides sp HPS0048: genome-scale metabolic model of Bacteroides sp HPS0048 (version 2.01)
AGORA2 reconstructs the metabolism of human-associated microbes: drafts from KBase/ModelSEED refined with the DEMETER pipeline (Heinken et al. 2023, PMID 36658342).

The model has 1260 reactions, 1152 metabolites and 664 genes. Metabolites by compartment: cytosol 894, extracellular space 129, periplasm 129.

Subsystems (reactions, genes):
- Transport, periplasmatic: 257, 0
- Exchange/demand reaction: 136, 103
- Glycerophospholipid metabolism: 125, 22
- Fatty acid synthesis: 102, 15
- Nucleotide interconversion: 53, 32
- Cell wall biosynthesis: 30, 20
- Lipopolysaccharide biosynthesis: 30, 12
- Folate metabolism: 25, 22
- Glycolysis/gluconeogenesis: 24, 31
- Valine, leucine, and isoleucine metabolism: 23, 12
- Peptide metabolism: 18, 4
- Ubiquinone and other terpenoid-quinone biosynthesis: 18, 5
- Glycine, serine, alanine, and threonine metabolism: 18, 19
- Pentose phosphate pathway: 18, 18
- Citric acid cycle: 16, 14
- NAD metabolism: 16, 12
- Fructose and mannose metabolism: 16, 22
- Arginine and proline metabolism: 15, 15
- Aminosugar metabolism: 15, 35
- Methionine and cysteine metabolism: 15, 15
- Pyruvate metabolism: 14, 16
- Starch and sucrose metabolism: 14, 33
- Vitamin B6 metabolism: 13, 9
- Histidine metabolism: 13, 11
- Reactions with no subsystem: 13, 4
- Terpenoid backbone biosynthesis: 13, 7
- Purine synthesis: 12, 12
- Vitamin B2 metabolism: 12, 11
- Pyrimidine synthesis: 12, 19
- Pentose and glucuronate interconversions: 11, 11
- Phenylalanine metabolism: 11, 11
- CoA synthesis: 10, 8
- Alanine and aspartate metabolism: 10, 12
- Tryptophan metabolism: 9, 8
- Pyrimidine catabolism: 9, 7
- Purine catabolism: 8, 8
- Thiamine metabolism: 8, 8
- Glutamate metabolism: 7, 11
- Propanoate metabolism: 6, 13
- Vitamin B12 metabolism: 6, 0
- Drug metabolism: 6, 2
- Lysine metabolism: 5, 5
- Plant polysaccharide degradation: 5, 7
- Nucleotide salvage pathway: 4, 3
- Biotin metabolism: 4, 8
- Cholesterol metabolism: 4, 3
- Galactose metabolism: 4, 23
- Glyoxylate and dicarboxylate metabolism: 4, 5
- Inositol phosphate metabolism: 4, 2
- Unassigned: 4, 8
- Fatty acid oxidation: 3, 6
- Urea cycle: 3, 2
- Transport, extracellular: 3, 0
- Tyrosine metabolism: 3, 6
- ROS detoxification: 3, 9
- Butanoate metabolism: 2, 4
- Glutathione metabolism: 2, 4
- Nucleotide sugar metabolism: 2, 4
- Oxidative phosphorylation: 2, 0
- Others: 2, 2
- Sulfur metabolism: 2, 3
- Aminobenzoate degradation: 1, 3
- Beta-alanine metabolism: 1, 1
- Heparan sulfate degradation: 1, 2
- tRNA Charging: 1, 1
- Tetrahydrobiopterin metabolism: 1, 1
- Miscellaneous: 1, 1
- Squalene and cholesterol synthesis: 1, 2
- Lipoate metabolism: 1, 1